Valine, leucine and isoleucine biosynthesis - Staphylococcus aureus subsp. aureus ED98
KEGG pathway sad00290
Organism: Staphylococcus aureus subsp. aureus ED98 (Prokaryotes > Bacteria > Bacilli > Staphylococcus)
The steps and any description are KEGG's general ones. This genome's genes are matched to them by orthology.
Class: Metabolism > Amino acid metabolism

[Valine/isoleucine biosynthesis, pyruvate => valine / 2-oxobutanoate => isoleucine (module M00019, complete in this genome)]
1) Pyruvate => (S)-2-Acetolactate. (S)-2-Acetolactate + CO2 <=> 2 Pyruvate (R00226, EC 2.2.1.6). Catalysed by acetolactate synthase I/II/III large subunit: ilvB (SAAV_2102), budB (SAAV_2268); acetolactate synthase I/III small subunit: SAAV_2103.
2) (S)-2-Acetolactate <=> 3-Hydroxy-3-methyl-2-oxobutanoic acid (R05071, EC 1.1.1.86). Catalysed by ketol-acid reductoisomerase: ilvC (SAAV_2104).
3) 3-Hydroxy-3-methyl-2-oxobutanoic acid <=> (R)-2,3-Dihydroxy-3-methylbutanoate. (R)-2,3-Dihydroxy-3-methylbutanoate + NADP+ <=> 3-Hydroxy-3-methyl-2-oxobutanoic acid + NADPH + H+ (R04440, EC 1.1.1.86). Catalysed by ketol-acid reductoisomerase: ilvC.
Alternative to steps 2-3: (S)-2-Acetolactate => (R)-2,3-Dihydroxy-3-methylbutanoate. (R)-2,3-Dihydroxy-3-methylbutanoate + NADP+ <=> (S)-2-Acetolactate + NADPH + H+ (R04439, EC 1.1.1.86). Catalysed by ketol-acid reductoisomerase: ilvC.
4) (R)-2,3-Dihydroxy-3-methylbutanoate => 3-Methyl-2-oxobutanoic acid. (R)-2,3-Dihydroxy-3-methylbutanoate <=> 3-Methyl-2-oxobutanoic acid + H2O (R04441, EC 4.2.1.9). Catalysed by dihydroxy-acid dehydratase: ilvD (SAAV_2101).
5) 3-Methyl-2-oxobutanoic acid => L-Valine. L-Valine + 2-Oxoglutarate <=> 3-Methyl-2-oxobutanoic acid + L-Glutamate (R01214, EC 2.6.1.42). Catalysed by branched-chain amino acid aminotransferase: ilvE (SAAV_0517).
6) New starting compound: 2-Oxobutanoate => (S)-2-Aceto-2-hydroxybutanoate. Pyruvate + 2-Oxobutanoate <=> (S)-2-Aceto-2-hydroxybutanoate + CO2 (R08648, EC 2.2.1.6). Catalysed by acetolactate synthase I/II/III large subunit: ilvB, budB; acetolactate synthase I/III small subunit: SAAV_2103.
7) (S)-2-Aceto-2-hydroxybutanoate <=> (R)-3-Hydroxy-3-methyl-2-oxopentanoate (R05069, EC 1.1.1.86). Catalysed by ketol-acid reductoisomerase: ilvC.
8) (R)-3-Hydroxy-3-methyl-2-oxopentanoate <=> (R)-2,3-Dihydroxy-3-methylpentanoate. (R)-2,3-Dihydroxy-3-methylpentanoate + NADP+ <=> (R)-3-Hydroxy-3-methyl-2-oxopentanoate + NADPH + H+ (R05068, EC 1.1.1.86). Catalysed by ketol-acid reductoisomerase: ilvC.
9) (R)-2,3-Dihydroxy-3-methylpentanoate => (S)-3-Methyl-2-oxopentanoic acid. (R)-2,3-Dihydroxy-3-methylpentanoate <=> (S)-3-Methyl-2-oxopentanoic acid + H2O (R05070, EC 4.2.1.9). Catalysed by dihydroxy-acid dehydratase: ilvD.
10) (S)-3-Methyl-2-oxopentanoic acid => L-Isoleucine. L-Isoleucine + 2-Oxoglutarate <=> (S)-3-Methyl-2-oxopentanoic acid + L-Glutamate (R02199, EC 2.6.1.42). Catalysed by branched-chain amino acid aminotransferase: ilvE.

[Leucine biosynthesis, 2-oxoisovalerate => 2-oxoisocaproate (module M00432, complete in this genome)]
1) 3-Methyl-2-oxobutanoic acid + Acetyl-CoA => alpha-Isopropylmalate. alpha-Isopropylmalate + CoA <=> Acetyl-CoA + 3-Methyl-2-oxobutanoic acid + H2O (R01213, EC 2.3.3.13). Catalysed by 2-isopropylmalate synthase: leuA (SAAV_2105).
2) alpha-Isopropylmalate <=> (2R,3S)-3-Isopropylmalate. alpha-Isopropylmalate <=> 2-Isopropylmaleate + H2O (R03968, EC 4.2.1.33). Catalysed by 3-isopropylmalate/(R)-2-methylmalate dehydratase large subunit: leuC (SAAV_2107); 3-isopropylmalate/(R)-2-methylmalate dehydratase small subunit: leuD (SAAV_2108). Then: (2R,3S)-3-Isopropylmalate <=> 2-Isopropylmaleate + H2O (R04001, EC 4.2.1.33). Catalysed by 3-isopropylmalate/(R)-2-methylmalate dehydratase large subunit: leuC; 3-isopropylmalate/(R)-2-methylmalate dehydratase small subunit: leuD.
3) (2R,3S)-3-Isopropylmalate => 4-Methyl-2-oxopentanoate. (2R,3S)-3-Isopropylmalate + NAD+ <=> (2S)-2-Isopropyl-3-oxosuccinate + NADH + H+ (R04426, EC 1.1.1.85). Catalysed by 3-isopropylmalate dehydrogenase: leuB (SAAV_2106). Then: 4-Methyl-2-oxopentanoate + CO2 <=> (2S)-2-Isopropyl-3-oxosuccinate (R01652). Non-enzymatic.

[Isoleucine biosynthesis, pyruvate => 2-oxobutanoate (module M00535, partly present)]
1) Pyruvate => (R)-2-Methylmalate. Reaction R07399. No gene is listed for this step.
2) (R)-2-Methylmalate => 2-Methylmaleate. (R)-2-Methylmalate <=> 2-Methylmaleate + H2O (R03896, EC 4.2.1.35). Catalysed by 3-isopropylmalate/(R)-2-methylmalate dehydratase large subunit: leuC; 3-isopropylmalate/(R)-2-methylmalate dehydratase small subunit: leuD.
3) 2-Methylmaleate => D-erythro-3-Methylmalate. 2-Methylmaleate + H2O <=> D-erythro-3-Methylmalate (R03898, EC 4.2.1.35). Catalysed by 3-isopropylmalate/(R)-2-methylmalate dehydratase large subunit: leuC; 3-isopropylmalate/(R)-2-methylmalate dehydratase small subunit: leuD.
4) D-erythro-3-Methylmalate => 2-Oxobutanoate. 2-Oxobutanoate + CO2 + NADH + H+ <=> D-erythro-3-Methylmalate + NAD+ (R00994, EC 1.1.1.85). Catalysed by 3-isopropylmalate dehydrogenase: leuB.

[Further reactions]
L-Threonine => 2-Oxobutanoate. L-Threonine <=> 2-Oxobutanoate + Ammonia (R00996, EC 4.3.1.19). Catalysed by threonine dehydratase: ilvA1 (SAAV_1422), ilvA2 (SAAV_2109).
L-Leucine <=> 4-Methyl-2-oxopentanoate. L-Leucine + 2-Oxoglutarate <=> 4-Methyl-2-oxopentanoate + L-Glutamate (R01090, EC 2.6.1.42). Catalysed by branched-chain amino acid aminotransferase: ilvE.

[Modules complete in this genome]
Valine/isoleucine biosynthesis, pyruvate => valine / 2-oxobutanoate => isoleucine (M00019)
Isoleucine biosynthesis, threonine => 2-oxobutanoate => isoleucine (M00570)
Leucine biosynthesis, 2-oxoisovalerate => 2-oxoisocaproate (M00432)
